CP038001 (sDiegoMart/coralme): genome-scale metabolic model of an organism or community that the file does not name
File CP038001.mat in the GitHub repository sDiegoMart/coralme.

The model has 1788 reactions, 1648 metabolites and 1071 genes. Metabolites by compartment: cytosol 1087, periplasm 286, extracellular space 275.
The model file names no subsystems; reactions are grouped by the subsystem or pathway that their identifiers have in BiGG, VMH, KEGG or MetaCyc, so a group may be only a fragment of its pathway.

Subsystems (reactions, genes):
- Exchange and demand reactions: 243, 0
- Transport, Inner Membrane: 170, 151
- Cofactor and Prosthetic Group Biosynthesis: 128, 116
- Glycerophospholipid metabolism: 117, 19
- Transport, Outer Membrane Porin: 114, 7
- Reactions with no subsystem: 107, 95
- Cell Envelope Biosynthesis: 98, 41
- Nucleotide Salvage Pathway: 70, 43
- Transport: 47, 63
- Inorganic Ion Transport and Metabolism: 47, 64
- Alternate Carbon Metabolism: 46, 48
- Transport, Outer Membrane: 40, 15
- Membrane Lipid Metabolism: 40, 25
- Arginine and proline metabolism: 32, 36
- PHAs Metabolism: 28, 2
- Murein Recycling: 25, 16
- Purine and Pyrimidine Biosynthesis: 21, 20
- Tyrosine, Tryptophan, and Phenylalanine Metabolism: 19, 21
- Valine, leucine, and isoleucine metabolism: 17, 13
- Histidine metabolism: 15, 20
- Threonine and Lysine Metabolism: 15, 16
- Oxidative Phosphorylation: 15, 43
- Glycolysis / Gluconeogenesis: 15, 16
- Lipopolysaccharide Biosynthesis / Recycling: 14, 16
- Nitrogen metabolism: 13, 15
- Methionine Metabolism: 12, 14
- Murein Biosynthesis: 12, 9
- Lysine metabolism: 11, 8
- Cysteine Metabolism: 11, 16
- Iron uptake and metabolism: 11, 16
- Aromatic Compounds Degradation, B Ketoadipate pathway: 10, 12
- Pentose phosphate pathway: 10, 9
- Valine, leucine and isoleucine degradation: 10, 8
- Folate Metabolism: 9, 14
- Cofactor and Prosthetic Group Biosynthesis, Queuosine biosynthesis: 9, 3
- Alanine and Aspartate Metabolism: 8, 11
- Citric Acid Cycle: 7, 11
- Glycine and Serine Metabolism: 7, 11
- Glutamate metabolism: 7, 8
- tRNA charging: 7, 7
- Tyrosine metabolism: 6, 5
- Anaplerotic Reactions: 6, 5
- Porphyrin and chlorophyll metabolism: 6, 6
- Pyruvate metabolism: 5, 8
- Alternate Carbon and Nitrogen source, Amines and Polyamines Metabolism: 5, 10
- Glyoxylate Metabolism: 4, 4
- Aromatic Acid Breakdown: 3, 2
- Glycine, serine and threonine metabolism: 3, 3
- 4 hydroxyphenylacetate catabolism: 3, 3
- Aromatic Compound degradation: 3, 2
- Pyrimidine catabolism: 3, 4
- Fatty acid activation: 3, 5
- TCA cycle: 3, 4
- Vitamins and Cofactor Biosynthesis: 3, 4
- Cofactor and Prosthetic Group Metabolism: 3, 8
- Cofactor and Prosthetic Group Biosynthesis, Porphyrin and Chlorophyll Metabolism: 3, 3
- Ubiquinone and other terpenoid-quinone biosynthesis: 3, 2
- Cysteine and methionine metabolism: 3, 2
- Tryptophan metabolism: 3, 3
- Cofactor and Prosthetic Group Biosynthesis, FeS clusters metabolism: 3, 5
- Alternate Carbon and Nitrogen source, Nucleotide Metabolism: 3, 3
- Glycolysis: 2, 2
- Methylglyoxal Metabolism: 2, 3
- Sulfur metabolism: 2, 3
- Folate biosynthesis: 2, 2
- Riboflavin metabolism: 2, 2
- Central Metabolism: 2, 3
- Butanoate metabolism: 2, 5
- Fructose and mannose metabolism: 2, 2
- Propanoate metabolism: 2, 2
- NAD Metabolism: 2, 3
- Biomass and maintenance functions: 2, 1
- Respiration: 2, 2
- Cofactor biosynthesis: Vitamin B12: 2, 1
- C5-Branched dibasic acid metabolism: 2, 2
- aminophosphonate metabolism: 2, 2
- IMP Biosynthesis: 1, 2
- Other Amino Acid Metabolism: 1, 1
- beta-Alanine metabolism: 1, 1
- Nucleotide Metabolism: 1, 1
- Pyrimidine metabolism: 1, 1
- Fatty Acid Degradation: 1, 5
- Glycerolipid metabolism: 1, 1
- Purine metabolism: 1, 1
- Glutathione metabolism: 1, 3
- Terpenoid backbone biosynthesis: 1, 1
- Fatty acid synthesis: 1, 4
- Nitrite metabolism: 1, 1
- Amino Acid Metabolism: 1, 1
- Gluconeogenesis: 1, 1
- Vitamin B6 metabolism: 1, 1
- Pyridoxine Metabolism: 1, 1
- Nucleotides: 1, 2
- Glycine, serine, alanine, and threonine metabolism: 1, 2
- UREA CYCLE: 1, 8
- Transport, ABC system: 1, 5
- Benzoate degradation: 1, 1
- superoxide radicals degradation: 1, 2
- Sulfite metabolism: 1, 3
- Alginate biosynthesis: 1, 1
- ROS Detoxification: 1, 3
- Inositol Metabolism: 1, 1
- Vitamin B12 and protoheme metabolism: 1, 1
- ubiquinol-9 biosynthesis (prokaryotic): 1, 2
- Synthesis and degradation of ketone bodies: 1, 1
- Biosynthesis of siderophore group nonribosomal peptides: 1, 1
- Selenocompound metabolism: 1, 1
- Energy Production and Conversion: 1, 1
- Transport, periplasmatic: 1, 0
- Nicotinate and nicotinamide metabolism: 1, 1
- Cell Envelope Biosynthesis, O antigen Biosynthesis: 1, 1
- Biotin metabolism: 1, 1
- Cell Envelope Biosynthesis, Lipid A Biosynthesis: 1, 2
- Heavy Metal Tolerance: 1, 1
- Aromatic Compounds Degradation, Homogentisate pathway: 1, 2
- Starch and sucrose metabolism: 1, 1
- Redox Metabolism: 1, 1
- Amino sugar and nucleotide sugar metabolism: 1, 1
- Vitamins & Cofactor Biosynthesis: 1, 1
- Aromatic Compounds Degradation, Toluene Pathway: 1, 2

Biomass reaction Changed stoichiometry from original (RNA, Glycogen, Formula Wts), scaled: 70.4959 ATP + 0.188682 L-Glutamate + 66.0235 H2O + 0.000197197 Coenzyme A + 0.0440332 Phosphatidylethanolamine (dihexadecanoyl, n-C16:0) + 0.0186792 Phosphatidylethanolamine (dihexadec-9enoyl, n-C16:1) + 0.00190522 Phosphatidylethanolamine (dioctadecanoyl, n-C18:0) + 0.0627923 Phosphatidylethanolamine (dioctadec-11-enoyl, n-C18:1) + 0.011562 Phosphatidylglycerol (dihexadecanoyl, n-C16:0) + 0.00349713 Phosphatidylglycerol (dihexadec-9-enoyl, n-C16:1) + 0.000388243 Phosphatidylglycerol (dioctadecanoyl, n-C18:0) + 0.0106414 Phosphatidylglycerol (dioctadec-11-enoyl, n-C18:1) + 0.161058 GTP + 0.54511 L-Leucine + 0.23376 L-Aspartate + 0.511459 L-Alanine + 0.266984 L-Glutamine + 0.0442179 L-Cysteine + 0.243866 L-Serine + 0.185158 L-Threonine + 0.095543 L-Histidine + 0.000262925 Thiamine diphosphate + 0.161116 CTP + 0.0127329 DATP + 0.0250501 DGTP + 0.0760532 Putrescine + 0.367824 Glycine + 0.0904991 L-Methionine + 0.116304 L-Asparagine + 0.334718 L-Arginine + 0.22318 L-Proline + 0.12681 L-Lysine + 0.155476 L-Phenylalanine + 0.183382 L-Isoleucine + 0.0818728 UTP + 0.0250501 DCTP + 0.000262925 5,10-Methylenetetrahydrofolate + 0.0127329 DTTP + 0.0656049 L-Tryptophan + 0.300757 L-Valine + 0.111113 L-Tyrosine + 0.181524 Glycogen + 0.000262925 Ubiquinol-9 + 0.0629017 peptido_pa + 0.00125238 pe170cyc + 0.00278455 pe190cyc + 0.000729427 pg170cyc + 0.00145885 pg190cyc + 0.000494264 clpn170cyc + 0.000900876 clpn190cyc + 0.000262925 [2Fe-2S] iron-sulfur cluster + 0.0218083 Pseudomonas aeruginosa LPS core + KDO2-lipidA + 0.00723622 Cardiolipin (tetrahexadecanoyl, n-C16:0) + 0.00383481 Cardiolipin (tetrahexadec-9-enoyl, n-C16:1) + 0.000348176 Cardiolipin (tetraoctadecanoyl, n-C18:0) + 0.0109469 Cardiolipin (tetraoctadec-11-enoyl, n-C18:1) => 70.4139 ADP + 70.4139 Phosphate + 70.4139 H+ + 0.561556 Diphosphate

Biomass reaction Changed stoichiometry from original (RNA, Glycogen, Formula Wts), scaled: 70.4959 ATP + 0.188682 L-Glutamate + 66.0235 H2O + 0.000197197 Coenzyme A + 0.044065 Phosphatidylethanolamine (dihexadecanoyl, n-C16:0) + 0.0186926 Phosphatidylethanolamine (dihexadec-9enoyl, n-C16:1) + 0.0019066 Phosphatidylethanolamine (dioctadecanoyl, n-C18:0) + 0.0628377 Phosphatidylethanolamine (dioctadec-11-enoyl, n-C18:1) + 0.0115703 Phosphatidylglycerol (dihexadecanoyl, n-C16:0) + 0.00349966 Phosphatidylglycerol (dihexadec-9-enoyl, n-C16:1) + 0.000388524 Phosphatidylglycerol (dioctadecanoyl, n-C18:0) + 0.0106491 Phosphatidylglycerol (dioctadec-11-enoyl, n-C18:1) + 0.161058 GTP + 0.54511 L-Leucine + 0.23376 L-Aspartate + 0.511459 L-Alanine + 0.266984 L-Glutamine + 0.0442179 L-Cysteine + 0.243866 L-Serine + 0.185158 L-Threonine + 0.095543 L-Histidine + 0.161116 CTP + 0.0127329 DATP + 0.0250501 DGTP + 0.0760532 Putrescine + 0.367824 Glycine + 0.0904991 L-Methionine + 0.116304 L-Asparagine + 0.334718 L-Arginine + 0.22318 L-Proline + 0.12681 L-Lysine + 0.155476 L-Phenylalanine + 0.183382 L-Isoleucine + 0.0818728 UTP + 0.0250501 DCTP + 0.000262925 5,10-Methylenetetrahydrofolate + 0.0127329 DTTP + 0.0656049 L-Tryptophan + 0.300757 L-Valine + 0.111113 L-Tyrosine + 0.181524 Glycogen + 0.000262925 Ubiquinol-9 + 0.0629017 peptido_pa + 0.00125329 pe170cyc + 0.00278656 pe190cyc + 0.000729953 pg170cyc + 0.00145991 pg190cyc + 0.000494621 clpn170cyc + 0.000901526 clpn190cyc + 0.000262925 [2Fe-2S] iron-sulfur cluster + 0.0218083 Pseudomonas aeruginosa LPS core + KDO2-lipidA + 0.00724145 Cardiolipin (tetrahexadecanoyl, n-C16:0) + 0.00383758 Cardiolipin (tetrahexadec-9-enoyl, n-C16:1) + 0.000348428 Cardiolipin (tetraoctadecanoyl, n-C18:0) + 0.0109548 Cardiolipin (tetraoctadec-11-enoyl, n-C18:1) => 70.4139 ADP + 70.4139 Phosphate + 70.4139 H+ + 0.561556 Diphosphate